Valine, leucine and isoleucine degradation in an organism or community that the file does not name
Subsystem of 2014_08_27_model (marichards/methanococcus), a genome-scale metabolic model of an organism or community that the file does not name. It holds 3 reactions and 1 gene.
The model file names no subsystems; reactions are grouped by the subsystem or pathway that their identifiers have in BiGG, VMH, KEGG or MetaCyc, so a group may be only a fragment of its pathway.

reaction | equation | compartment | EC | gene rule | PMID
L-Leucine:2-oxoglutarate aminotransferase | 2-Oxoglutarate + L-Leucine ⇌ L-Glutamate + 4MOP | cytosol | 2.6.1.42, 2.6.1.6, 2.6.1.67 | mmp0132 | -
L-Isoleucine:2-oxoglutarate aminotransferase | 2-Oxoglutarate + L-Isoleucine ⇌ L-Glutamate + 3MOP | cytosol | 2.6.1.42 | mmp0132 | -
L-Valine:2-oxoglutarate aminotransferase | 2-Oxoglutarate + L-Valine ⇌ 3-Methyl-2-oxobutanoate + L-Glutamate | cytosol | 2.6.1.42, 2.6.1.6 | mmp0132 | -